Cardiolipin Biosynthesis CL(i-13:0/a-13:0/i-19:0/i-17:0) (SMP0055508, PW056425)

Organism: Homo sapiens
Category: Disease

Summary:
Cardiolipin (CL) is an important component of the inner mitochondrial membrane where it constitutes about 20% of the total lipid composition. It is essential for the optimal function of numerous enzymes that are involved in mitochondrial energy metabolism. (Wikipedia) Cardiolipin biosynthesis occurs mainly in the mitochondria, but there also exists an alternative synthesis route for CDP-diacylglycerol that takes place in the endoplasmic reticulum. This second route may supplement this pathway. All membrane-localized enzymes are coloured dark green in the image. First, dihydroxyacetone phosphate (or glycerone phosphate) from glycolysis is used by the cytosolic enzyme glycerol-3-phosphate dehydrogenase [NAD(+)] to synthesize sn-glycerol 3-phosphate. Second, the mitochondrial outer membrane enzyme glycerol-3-phosphate acyltransferase esterifies an acyl-group to the sn-1 position of sn-glycerol 3-phosphate to form 1-acyl-sn-glycerol 3-phosphate (lysophosphatidic acid or LPA). Third, the enzyme 1-acyl-sn-glycerol-3-phosphate acyltransferase converts LPA into phosphatidic acid (PA or 1,2-diacyl-sn-glycerol 3-phosphate) by esterifying an acyl-group to the sn-2 position of the glycerol backbone. PA is then transferred to the inner mitochondrial membrane to continue cardiolipin synthesis. Fourth, magnesium-dependent phosphatidate cytidylyltransferase catalyzes the conversion of PA into CDP-diacylglycerol. Fifth, CDP-diacylglycerol--glycerol-3-phosphate 3-phosphatidyltransferase synthesizes phosphatidylglycerophosphate (PGP). Sixth, phosphatidylglycerophosphatase and protein-tyrosine phosphatase dephosphorylates PGP to form phosphatidylglycerol (PG). Last, cardiolipin synthase catalyzes the synthesis of cardiolipin by transferring a phosphatidyl group from a second CDP-diacylglycerol to PG. It requires a divalent metal cation cofactor. Newly synthesized cardiolipins undergo remodeling, a process carried out by the enzyme tafazzin. A mutated tafazzin gene disrupts this post-synthetic remodeling and causes Barth syndrome (BTHS), an X-linked human disease (PMID: 16973164). BTHS patients seem to lack acyl specificity and consequently, many potential cardiolipin species can exist (PMID: 16226238).

Reactions:
1. NADH + Dihydroxyacetone phosphate + Hydrogen Ion => NAD + Glycerol 3-phosphate; enzyme: Glycerol-3-phosphate dehydrogenase [NAD(+)], cytoplasmic (GPD1)
2. Isotridecanoyl-CoA + Glycerol 3-phosphate => Coenzyme A + LPA(i-13:0/0:0); enzyme: Glycerol-3-phosphate acyltransferase 1, mitochondrial (GPAM)
3. Anteisotridecanoyl-CoA + LPA(i-13:0/0:0) => Coenzyme A + PA(i-13:0/a-13:0); enzyme: 1-acyl-sn-glycerol-3-phosphate acyltransferase epsilon (AGPAT5)
4. Cytidine triphosphate + PA(i-13:0/a-13:0) => CDP-DG(i-13:0/a-13:0) + Pyrophosphate; enzyme: Phosphatidate cytidylyltransferase 2 (CDS2); EC 2.7.7.41
5. CDP-DG(i-13:0/a-13:0) + Glycerol 3-phosphate => Cytidine monophosphate + PGP(i-13:0/a-13:0); enzyme: CDP-diacylglycerol--glycerol-3-phosphate 3-phosphatidyltransferase, mitochondrial (PGS1); EC 2.7.8.5
6. PGP(i-13:0/a-13:0) + Water => PG(i-13:0/a-13:0) + Phosphate; enzyme: Phosphatidylglycerophosphatase and protein-tyrosine phosphatase 1 (PTPMT1)
7. CDP-DG(i-19:0/i-17:0) + PG(i-13:0/a-13:0) => Cytidine monophosphate + CL(i-13:0/a-13:0/i-19:0/i-17:0); enzyme: Cardiolipin synthase (CRLS1)

Linked pathways:
Glycolysis via Dihydroxyacetone phosphate

Proteins:
Phosphatidate cytidylyltransferase 2 (CDS2, O95674); Cardiolipin synthase (CRLS1, Q9UJA2); CDP-diacylglycerol--glycerol-3-phosphate 3-phosphatidyltransferase, mitochondrial (PGS1, Q32NB8); Glycerol-3-phosphate acyltransferase 1, mitochondrial (GPAM, Q9HCL2); Glycerol-3-phosphate dehydrogenase [NAD(+)], cytoplasmic (GPD1, P21695); Phosphatidylglycerophosphatase and protein-tyrosine phosphatase 1 (PTPMT1, Q8WUK0); 1-acyl-sn-glycerol-3-phosphate acyltransferase epsilon (AGPAT5, Q9NUQ2)

Metabolites:
Anteisotridecanoyl-CoA; CDP-DG(i-13:0/a-13:0); CDP-DG(i-19:0/i-17:0); CL(i-13:0/a-13:0/i-19:0/i-17:0); Coenzyme A; Cytidine monophosphate; Cytidine triphosphate; Dihydroxyacetone phosphate; Glycerol 3-phosphate; Hydrogen Ion; Isotridecanoyl-CoA; LPA(i-13:0/0:0); NAD; NADH; PA(i-13:0/a-13:0); PG(i-13:0/a-13:0); PGP(i-13:0/a-13:0); Phosphate; Pyrophosphate; Water

References:
PMID 16678169, PMID 21173190, PMID 22409430, PMID 18238778, PMID 16460752, PMID 24549054, PMID 7772607, PMID 14702039, PMID 17974005